KBase model GCF_000242595.2: Inorganic Ion Transport and Metabolism
Organism: Spirochaeta africana DSM 8902
9 reactions and 20 genes.
The model file names no subsystems; reactions are grouped by the subsystem or pathway that their identifiers have in BiGG, VMH, KEGG or MetaCyc, so a group may be only a fragment of its pathway.

reaction | equation | compartment | EC | gene rule | PMID
rxn05516_c0: Cadmium-translocating P-type ATPase | H2O [cytosol] + ATP [cytosol] + Cd2+ [cytosol] → ADP [cytosol] + Phosphate [cytosol] + H+ [cytosol] + Cd2+ [extracellular space] | several | 3.6.3.3, 3.6.3.46, 3.A.3.-.- | SPIAF_RS03615 and SPIAF_RS11075 and SPIAF_RS05170 and SPIAF_RS01775 | -
rxn05555_c0: iron (II) transport via ABC system | H2O [cytosol] + ATP [cytosol] + Fe2+ [extracellular space] → ADP [cytosol] + Phosphate [cytosol] + H+ [cytosol] + Fe2+ [cytosol] | several | - | SPIAF_RS05825 | -
rxn05145_c0: phosphate-transporting ATPase | H2O [cytosol] + ATP [cytosol] + Phosphate [extracellular space] ⇌ ADP [cytosol] + 2 Phosphate [cytosol] + H+ [cytosol] | several | 3.6.3.27, 3.A.1.7.-, 7.3.2.1 | SPIAF_RS03180 and SPIAF_RS03210 and SPIAF_RS03185 and SPIAF_RS03230 and SPIAF_RS03190 and SPIAF_RS03175 and SPIAF_RS03205 and SPIAF_RS03200 and SPIAF_RS03215 | -
rxn05150_c0: zinc transport via ABC system | H2O [cytosol] + ATP [cytosol] + Zn2+ [extracellular space] → ADP [cytosol] + Phosphate [cytosol] + Zn2+ [cytosol] + H+ [cytosol] | several | 3.A.1.15.-, 7.2.2.s | SPIAF_RS11740 and SPIAF_RS04800 | -
rxn05153_c0: sulfate-transporting ATPase | H2O [cytosol] + ATP [cytosol] + Sulfate [extracellular space] → ADP [cytosol] + Phosphate [cytosol] + Sulfate [cytosol] + H+ [cytosol] | several | 3.6.3.25 | SPIAF_RS12105 and SPIAF_RS12095 and SPIAF_RS12100 and SPIAF_RS12110 | -
rxn08688_c0: Hydrogen sulfide oxidation | Sulfate + H+ → 2 O2 + H2S | cytosol | - | - | -
rxn05195_c0: ATP phosphohydrolase (ferric-ion-transporting) | H2O [cytosol] + ATP [cytosol] + fe3 [extracellular space] → ADP [cytosol] + Phosphate [cytosol] + H+ [cytosol] + fe3 [cytosol] | several | 3.6.3.30, 7.2.2.e | - | -
rxn10343_c0: Mercury (Hg+2) ABC transporter | H2O [cytosol] + ATP [cytosol] + Hg2+ [cytosol] → ADP [cytosol] + Phosphate [cytosol] + H+ [cytosol] + Hg2+ [extracellular space] | several | - | SPIAF_RS03615 and SPIAF_RS11075 and SPIAF_RS05170 and SPIAF_RS01775 | -
rxn05176_c0: thiosulfate transport via ABC system | H2O [cytosol] + ATP [cytosol] + H2S2O3 [extracellular space] → ADP [cytosol] + Phosphate [cytosol] + H+ [cytosol] + H2S2O3 [cytosol] | several | 3.6.3.25, 7.3.2.d | SPIAF_RS12110 or SPIAF_RS12095 | -